bg11-EX_photon_e:127.48-EX_fe2_e:6.61eminus05-EX_fe3_e:6.02eminus05-deletion_IsiA_28h_mv_30Context_Model (extrevaro/e-merlin): genome-scale metabolic model of an organism or community that the file does not name
File bg11-EX_photon_e:127.48-EX_fe2_e:6.61eminus05-EX_fe3_e:6.02eminus05-deletion_IsiA_28h_mv_30Context_Model.xml in the GitHub repository extrevaro/e-merlin.

The model has 621 reactions, 795 metabolites and 597 genes. Metabolites by compartment: cytosol 680, periplasm 56, extracellular space 49, thylakoid lumen 10.
The model file names no subsystems; reactions are grouped by the subsystem or pathway that their identifiers have in BiGG, VMH, KEGG or MetaCyc, so a group may be only a fragment of its pathway.

Subsystems (reactions, genes):
- Cell Envelope Biosynthesis: 67, 29
- Cofactor and Prosthetic Group Biosynthesis: 63, 63
- Fatty acid biosynthesis: 30, 9
- Nucleotide Salvage Pathway: 28, 24
- Glycerophospholipid metabolism: 25, 7
- Arginine and proline metabolism: 24, 19
- Galactolipids metabolism: 23, 2
- Exchange and demand reactions: 19, 0
- Porphyrin and chlorophyll metabolism: 19, 18
- Purine and Pyrimidine Biosynthesis: 18, 19
- Glycolysis / Gluconeogenesis: 18, 29
- Transport, Outer Membrane Porin: 18, 5
- Tyrosine, Tryptophan, and Phenylalanine Metabolism: 17, 20
- Valine, leucine, and isoleucine metabolism: 16, 13
- Alternate Carbon Metabolism: 14, 17
- Inorganic Ion Transport and Metabolism: 12, 47
- Threonine and Lysine Metabolism: 11, 11
- Histidine metabolism: 11, 13
- Carotenoid biosynthesis: 11, 7
- Folate Metabolism: 10, 9
- Sulfolipid Biosynthesis: 10, 2
- Oxidative Phosphorylation: 8, 20
- Pentose phosphate pathway: 8, 10
- Ubiquinone and other pterpenoids biosynthesis: 7, 5
- Citric Acid Cycle: 6, 7
- Photosynthesis: 6, 76
- Nitrogen metabolism: 6, 6
- Cysteine Metabolism: 6, 7
- Methionine Metabolism: 5, 3
- Lipopolysaccharide Biosynthesis / Recycling: 5, 5
- Transport, Inner Membrane: 5, 16
- Transport: 5, 24
- Alanine and Aspartate Metabolism: 4, 5
- Pyruvate metabolism: 4, 4
- Membrane Lipid Metabolism: 4, 8
- tRNA charging: 3, 4
- Vitamins and Cofactor Biosynthesis: 3, 2
- Terpenoid backbone biosynthesis: 3, 2
- Glutamate metabolism: 3, 4
- Glycine and Serine Metabolism: 3, 3
- Anaplerotic Reactions: 3, 3
- Tyrosine metabolism: 2, 2
- Amino Acid Metabolism: 2, 2
- Fructose and mannose metabolism: 2, 4
- Riboflavin metabolism: 2, 2
- Methylglyoxal Metabolism: 2, 3
- Central Metabolism: 2, 3
- NAD Metabolism: 2, 2
- Cofactor biosynthesis: Vitamin B12: 2, 4
- Peptidoglycan biosynthesis: 2, 3
- Polyprenyl Metabolism: 2, 1
- Transport: Thylakoid Membrane: 2, 1
- Glyoxylate and dicarboxylate metabolism: 2, 2
- Glycogen and sucrose metabolism: 2, 2
- Steroid biosynthesis: 2, 1
- Glyoxylate Metabolism: 2, 5
- beta-Alanine metabolism: 1, 1
- Tryptophan metabolism: 1, 1
- ROS Detoxification: 1, 1
- cyanophycin metabolism: 1, 1
- Cofactor and Prosthetic Group Biosynthesis, Porphyrin and Chlorophyll Metabolism: 1, 2
- Nucleotide Metabolism: 1, 1
- IMP Biosynthesis: 1, 2
- Folate biosynthesis: 1, 1
- Glycerolipid metabolism: 1, 1
- Glutathione metabolism: 1, 2
- Cholesterol metabolism: 1, 1
- Butanoate metabolism: 1, 2
- Heme Degradation: 1, 2
- Inositol phosphate metabolism: 1, 2
- Carbon fixation: 1, 2
- Nucleotides: 1, 1
- Sulfur Cysteine and methionine metabolism: 1, 1
- PHB byosynthesis: 1, 2
- Terpenoid Biosynthesis: 1, 1
- UREA CYCLE: 1, 7
- Phylloquinone biosynthesis: 1, 1
- Intracellular source/sink: 1, 0
- Biomass and maintenance functions: 1, 0
- Calvin cycle/Pentose phosphate pathway: 1, 1
- Amino acid metabolism: Cysteine and Methionine metabolism: 1, 1
- Intracellular demand: 1, 0
- Phenylalanine metabolism: 1, 1
- Urea cycle/amino group metabolism: 1, 1
- Reactions with no subsystem: 1, 2
- Starch and sucrose metabolism: 1, 1

Biomass reaction Autotrophic Biomass Ecuation: 48.7499 H2O [cytosol] + 53.4862 ATP C10H12N5O13P3 [cytosol] + 0.000335 Nicotinamide adenine dinucleotide phosphate - reduced [cytosol] + 0.00011167 Nicotinamide adenine dinucleotide phosphate [cytosol] + 0.23149 L-Aspartate [cytosol] + 4.4667e-05 Nicotinamide adenine dinucleotide - reduced [cytosol] + 0.0017867 Nicotinamide adenine dinucleotide [cytosol] + 0.03327 Putrescine [cytosol] + 0.13259 GTP C10H12N5O14P3 [cytosol] + 0.000279 Acetyl-CoA [cytosol] + 0.0034222 Beta-Carotene [cytosol] + 3.1267e-05 Malonyl CoA C24H33N7O19P3S [cytosol] + 0.0029056 Zeaxanthin [cytosol] + 0.0025182 Echinenone [cytosol] + 0.27871 L-Glutamate [cytosol] + 0.000223 S-Adenosyl-L-methionine [cytosol] + 0.0001675 Coenzyme A [cytosol] + 0.090279 L-Methionine [cytosol] + 0.000223 10-Formyltetrahydrofolate [cytosol] + 0.00022333 Riboflavin C17H20N4O6 [cytosol] + 0.00022333 5,6,7,8-Tetrahydrofolate [cytosol] + 0.01136 Ammonium [cytosol] + 0.39075 L-Alanine [cytosol] + 0.25602 L-Glutamine [cytosol] + 0.021191 Chlorophyll a [cytosol] + 0.000223 Adenosylcobalamin [cytosol] + 0.0030293 Co2+ [cytosol] + 0.0015338 Digalactosyl-diacylglycerol(n-C16 1) [cytosol] + 7.8137e-05 1,2-Diacyl-3-beta-D-galactosyl-sn-glycerol (n-C18 0) [cytosol] + 0.0003552 Digalactosyl-diacylglycerol(n-C18 0) [cytosol] + 0.00072349 1,2-Diacyl-3-beta-D-galactosyl-sn-glycerol (n-C18 1) [cytosol] + 0.00046418 Digalactosyl-diacylglycerol(n-C18 1) [cytosol] + 0.00072349 1,2-Diacyl-3-beta-D-galactosyl-sn-glycerol (n-C18 1) [cytosol] + 0.13735 UTP C9H11N2O15P3 [cytosol] + 0.00046418 Digalactosyl-diacylglycerol(n-C18 1) [cytosol] + 0.1241 CTP C9H12N3O14P3 [cytosol] + 0.0096572 1,2-Diacyl-3-beta-D-galactosyl-sn-glycerol (n-C18 2) [cytosol] + 0.0053017 Digalactosyl-diacylglycerol(n-C18 2) [cytosol] + 0.014397 1,2-Diacyl-3-beta-D-galactosyl-sn-glycerol (n-C18 3) [cytosol] + 0.011532 Digalactosyl-diacylglycerol(n-C18 3) [cytosol] + 7.2349e-05 1,2-Diacyl-3-beta-D-galactosyl-sn-glycerol (n-C18 3) [cytosol] + 0.00015136 Digalactosyl-diacylglycerol(n-C18 3) [cytosol] + 0.00043409 1,2-Diacyl-3-beta-D-galactosyl-sn-glycerol (n-C18 4) [cytosol] + 0.000223 Chorismate [cytosol] + 0.00062563 Digalactosyl-diacylglycerol(n-C18 4) [cytosol] + 0.045834 L-Cysteine [cytosol] + 0.23195 L-Arginine [cytosol] + 0.1926 L-Lysine [cytosol] + 0.18658 L-Asparagine [cytosol] + 0.33982 Glycine [cytosol] + 0.0002233 5,10-Methylenetetrahydrofolate [cytosol] + 0.21031 Glycogen C6H10O5 [cytosol] + 0.024022 DCTP C9H12N3O13P3 [cytosol] + 0.030329 1,2-Diacyl-3-beta-D-galactosyl-sn-glycerol (n-C16) [cytosol] + 0.020767 Digalactosyl-diacylglycerol(n-C16) [cytosol] + 0.0017653 1,2-Diacyl-3-beta-D-galactosyl-sn-glycerol (n-C16 1) [cytosol] + 0.000223 Reduced glutathione [cytosol] + 0.0075733 Magnesium [cytosol] + 0.006816 Fe2+ [cytosol] + 0.00022333 Protoheme C34H30FeN4O4 [cytosol] + 0.000223 Heme O C49H56FeN4O5 [cytosol] + 0.0002233 Flavin adenine dinucleotide oxidized [cytosol] + 0.000223 Heme A C49H55FeN4O6 [cytosol] + 0.085649 L-Histidine [cytosol] + 0.024092 DGTP C10H12N5O13P3 [cytosol] + 0.026402 DTTP C10H13N2O14P3 [cytosol] + 0.026311 DATP C10H12N5O12P3 [cytosol] + 0.0016142 Gamma-Carotene [cytosol] + 0.28889 L-Isoleucine [cytosol] + 0.23611 L-Proline [cytosol] + 0.26713 L-Serine [cytosol] + 0.52501 L-Leucine [cytosol] + 0.025228 Peptidoglycan subunit of Synechocystis sp. PCC8603 [periplasm] + 0.025228 Lipid A Disaccharide [cytosol] + 5.353e-05 Undecaprenyl diphosphate [cytosol] + 0.0079965 Phosphatidylglycerol (dihexadecanoyl, n-C16:0) [cytosol] + 0.000223 5-Methyltetrahydrofolate [cytosol] + 0.00013632 Phosphatidylglycerol (dihexadec-9-enoyl, n-C16:1) [cytosol] + 0.00027416 Phosphatidylglycerol (dioctadecanoyl, n-C18:0) [cytosol] + 0.00051025 Phosphatidylglycerol (dioctadec-11-enoyl, n-C18:1) [cytosol] + 0.00051025 Phosphatidylglycerol (dioctadec-9-enoyl, n-C18 1) [cytosol] + 0.0051823 Phosphatidylglycerol (dioctadec-9-12-dienoyl, n-C18 2) [cytosol] + 1e-06 Phosphatidylglycerol (dioctadec-6-9-12-trienoyl, n-C18 3) [cytosol] + 0.0012947 Phosphatidylglycerol (dioctadec-9-12-15-trienoyl, n-C18 3) [cytosol] + 0.003787 Sulfate [cytosol] + 1e-06 Phosphatidylglycerol (dioctadec-6-9-12-15-tetraenoyl, n-C18 4) [cytosol] + 0.18473 L-Phenylalanine [cytosol] + 0.31019 L-Valine [cytosol] + 0.0067443 Spermidine [cytosol] + 0.0016444 Phylloquinone [cytosol] + 0.023887 Sulfoquinovosyldiacylglycerol (n-C16 0) [cytosol] + 0.0027596 Sulfoquinovosyldiacylglycerol (n-C16 1) [cytosol] + 0.00025246 Sulfoquinovosyldiacylglycerol (n-C18 3) [cytosol] + 0.00052434 Sulfoquinovosyldiacylglycerol (n-C18 0) [cytosol] + 0.0030684 Sulfoquinovosyldiacylglycerol (n-C18 1) [cytosol] + 0.0030684 Sulfoquinovosyldiacylglycerol (n-C18 1) [cytosol] + 0.0081564 Sulfoquinovosyldiacylglycerol (n-C18 2) [cytosol] + 0.00034956 Sulfoquinovosyldiacylglycerol (n-C18 3) [cytosol] + 1e-06 Sulfoquinovosyldiacylglycerol (n-C18 4) [cytosol] + 0.003787 Sodium [cytosol] + 9.8267e-05 Succinyl-CoA [cytosol] + 0.25278 L-Threonine [cytosol] + 0.13426 L-Tyrosine [cytosol] + 1.4478e-05 Gamma-Tocopherol [cytosol] + 0.00026324 Alpha-Tocopherol [cytosol] + 0.00022376 Delta-Tocopherol [cytosol] + 1.4478e-05 Beta-Tocopherol [cytosol] + 0.1692 Potassium [cytosol] + 0.071297 L-Tryptophan [cytosol] + 0.0030293 Molybdate [cytosol] + 0.006816 Iron (Fe3+) [cytosol] + 0.003029 Manganese [cytosol] + 0.003008 Copper [cytosol] + 0.003008 Zinc [cytosol] + 0.004512 Calcium [cytosol] => 53.35 ADP C10H12N5O10P2 [cytosol] + 53.35 H+ [cytosol] + 0.63107 Diphosphate [cytosol] + 53.3462 Phosphate [cytosol]